Terpenoid backbone biosynthesis in Parvimonas micra ATCC 33270
Subsystem of AGORA 1.03 Parvimonas micra ATCC 33270, a genome-scale metabolic model of Parvimonas micra ATCC 33270. It holds 10 reactions and 7 genes.

reaction | equation | compartment | EC | gene rule | PMID
DXPS: 1-deoxy-D-xylulose 5-phosphate synthase | Glyceraldehyde 3-phosphate + H+ + pyruvate → CO2 + 1-deoxy-D-xylulose 5-phosphate | cytosol | 2.2.1.7 | 411465.1.peg.1092 | -
DXPRIr: 1-deoxy-D-xylulose reductoisomerase, reversible | 1-deoxy-D-xylulose 5-phosphate + H+ + NADPH ⇌ 2-C-methyl-D-erythritol 4-phosphate + NADP+ | cytosol | - | - | -
MEPCT: 2-C-methyl-D-erythritol 4-phosphate cytidylyltransferase | 2-C-methyl-D-erythritol 4-phosphate + CTP + H+ → 4-(cytidine 5-diphospho)-2-C-methyl-D-erythritol + Diphosphate | cytosol | 2.7.7.60 | 411465.1.peg.1237 or 411465.1.peg.1261 | -
CDPMEK: 4-(cytidine 5-diphospho)-2-C-methyl-D-erythritol kinase | 4-(cytidine 5-diphospho)-2-C-methyl-D-erythritol + ATP → 2-phospho-4-(cytidine 5-diphospho)-2-C-methyl-D-erythritol + ADP + H+ | cytosol | 2.7.1.148 | 411465.1.peg.896 | -
MECDPS: 2-C-methyl-D-erythritol 2,4-cyclodiphosphate synthase | 2-phospho-4-(cytidine 5-diphospho)-2-C-methyl-D-erythritol → 2-C-methyl-D-erythritol 2,4-cyclodiphosphate + CMP | cytosol | 4.6.1.12 | 411465.1.peg.1238 | -
MECDPDH2: 2C-methyl-D-erythritol 2,4 cyclodiphosphate dehydratase | 2-C-methyl-D-erythritol 2,4-cyclodiphosphate + NADH → 1-hydroxy-2-methyl-2-(E)-butenyl 4-diphosphate + H2O + NAD+ | cytosol | - | 411465.1.peg.1232 | -
DMPPS2r: 4-hydroxy-3-methylbut-2-enyl diphosphate reductase (NADP), reversible | 1-hydroxy-2-methyl-2-(E)-butenyl 4-diphosphate + H+ + NADPH ⇌ Dimethylallyl diphosphate + H2O + NADP+ | cytosol | - | - | -
GGTT: geranylgeranyltranstransferase | 2-trans,6-trans,10-trans-geranylgeranyl diphosphate(3-) + Isopentenyl diphosphate → all-trans-Pentaprenyl diphosphate + Diphosphate | cytosol | 2.5.1.81 | 411465.1.peg.1292 | -
PPTT: trans-pentaprenyltranstransferase | Isopentenyl diphosphate + all-trans-Pentaprenyl diphosphate → all-trans-Hexaprenyl diphosphate + Diphosphate | cytosol | 2.5.1.- | 411465.1.peg.1292 | -
HEXTT: trans-hexaprenyltranstransferase | all-trans-Hexaprenyl diphosphate + Isopentenyl diphosphate → all-trans-Heptaprenyl diphosphate + Diphosphate | cytosol | 2.5.1.- | 411465.1.peg.1292 | -